One subsystem of Methylomonas_koyamae_model (xinlia/BuildGEM), a genome-scale metabolic model of Methylomonas koyamae: 3 reactions.
The model file names no subsystems; reactions are grouped by the subsystem or pathway that their identifiers have in BiGG, VMH, KEGG or MetaCyc, so a group may be only a fragment of its pathway.

reaction | equation | compartment | EC | gene rule | PMID
Deamino-NAD+ nucleotidohydrolase | Deamino-NAD+ + H2O => AMP C10H12N5O7P + 2 H+ + Nicotinate D-ribonucleotide | cytosol | 3.6.1.22, 3.6.1.9 | - | -
5'-nucleotidase | H2O + Nicotinate D-ribonucleotide => Nicotinate D-ribonucleoside + Phosphate | cytosol | 3.1.3.-, 3.1.3.5 | - | -
Nicotinate-mononucleotide adenylyltransferase | ATP C10H12N5O13P3 + Deamino-NAD+ + L-Glutamine + H2O => AMP C10H12N5O7P + L-Glutamate + H+ + Nicotinamide adenine dinucleotide + Diphosphate | cytosol | 6.3.5.1 | - | -

Subsystem: NAD Metabolism